A KEGG organism pathway
Organism: Brucella abortus 63 75 (Prokaryotes > Bacteria > Alphaproteobacteria > Brucella)
The steps and any description are KEGG's general ones. This genome's genes are matched to them by orthology.

## Reaction sequence 1
Step 1: Pimeloyl-[acyl-carrier protein] => 8-Amino-7-oxononanoate. Pimeloyl-[acyl-carrier protein] + L-Alanine <=> 8-Amino-7-oxononanoate + Acyl-carrier protein + CO2 (R10124, EC 2.3.1.47). Catalysed by 8-amino-7-oxononanoate synthase: DK49_2530.
Step 2: New starting compound: Pimeloyl-CoA => 8-Amino-7-oxononanoate. Pimeloyl-CoA + L-Alanine <=> 8-Amino-7-oxononanoate + CoA + CO2 (R03210, EC 2.3.1.47). Catalysed by 8-amino-7-oxononanoate synthase: DK49_2530.
Step 3: 8-Amino-7-oxononanoate => 7,8-Diaminononanoate. S-Adenosyl-L-methionine + 8-Amino-7-oxononanoate <=> S-Adenosyl-4-methylthio-2-oxobutanoate + 7,8-Diaminononanoate (R03231, EC 2.6.1.62). Catalysed by adenosylmethionine---8-amino-7-oxononanoate aminotransferase: bioA (DK49_2528).
Step 4: 7,8-Diaminononanoate => Dethiobiotin. ATP + 7,8-Diaminononanoate + CO2 <=> ADP + Orthophosphate + Dethiobiotin (R03182, EC 6.3.3.3). Catalysed by dethiobiotin synthetase: bioD (DK49_2529).
Step 5: Dethiobiotin => Biotin. Dethiobiotin + Sulfur donor + 2 S-Adenosyl-L-methionine + 2 e- + 2 H+ <=> Biotin + 2 L-Methionine + 2 5'-Deoxyadenosine (R01078, EC 2.8.1.6). Catalysed by biotin synthase: bioB (DK49_2531).

## Reaction sequence 2 (genes listed for only part of it)
Step 1: Malonyl-[acyl-carrier protein] => Malonyl-[acp] methyl ester. Reaction R09543. No gene is listed for this step.
Step 2: Malonyl-[acp] methyl ester => 3-Ketoglutaryl-[acp] methyl ester. Malonyl-[acp] methyl ester + Malonyl-[acyl-carrier protein] <=> 3-Ketoglutaryl-[acp] methyl ester + CO2 + Acyl-carrier protein (R10115, EC 2.3.1.179, 2.3.1.41). Catalysed by 3-oxoacyl-[acyl-carrier-protein] synthase I: DK49_1858; 3-oxoacyl-[acyl-carrier-protein] synthase II: fabF (DK49_256), DK49_623, DK49_624.
Step 3: 3-Ketoglutaryl-[acp] methyl ester => 3-Hydroxyglutaryl-[acp] methyl ester. 3-Ketoglutaryl-[acp] methyl ester + NADPH + H+ <=> 3-Hydroxyglutaryl-[acp] methyl ester + NADP+ (R10116, EC 1.1.1.100). Catalysed by 3-oxoacyl-[acyl-carrier protein] reductase: DK49_2142, DK49_2458, fabG (DK49_254), DK49_2791, DK49_3016.
Step 4: 3-Hydroxyglutaryl-[acp] methyl ester => Enoylglutaryl-[acp] methyl ester. 3-Hydroxyglutaryl-[acp] methyl ester <=> Enoylglutaryl-[acp] methyl ester + H2O (R10117, EC 4.2.1.59). Catalysed by 3-hydroxyacyl-[acyl-carrier-protein] dehydratase: fabZ (DK49_913).
Step 5: Enoylglutaryl-[acp] methyl ester => Glutaryl-[acp] methyl ester. Enoylglutaryl-[acp] methyl ester + NADPH + H+ <=> Glutaryl-[acp] methyl ester + NADP+ (R10118, EC 1.3.1.10). Catalysed by enoyl-[acyl-carrier protein] reductase I: DK49_1857, DK49_219.
Step 6: Glutaryl-[acp] methyl ester => 3-Ketopimeloyl-[acp] methyl ester. Glutaryl-[acp] methyl ester + Malonyl-[acyl-carrier protein] <=> 3-Ketopimeloyl-[acp] methyl ester + CO2 + Acyl-carrier protein (R10119, EC 2.3.1.179, 2.3.1.41). Catalysed by 3-oxoacyl-[acyl-carrier-protein] synthase I: DK49_1858; 3-oxoacyl-[acyl-carrier-protein] synthase II: fabF, DK49_623, DK49_624.
Step 7: 3-Ketopimeloyl-[acp] methyl ester => 3-Hydroxypimeloyl-[acp] methyl ester. 3-Ketopimeloyl-[acp] methyl ester + NADPH + H+ <=> 3-Hydroxypimeloyl-[acp] methyl ester + NADP+ (R10120, EC 1.1.1.100). Catalysed by 3-oxoacyl-[acyl-carrier protein] reductase: DK49_2142, DK49_2458, fabG, DK49_2791, DK49_3016.
Step 8: 3-Hydroxypimeloyl-[acp] methyl ester => Enoylpimeloyl-[acp] methyl ester. 3-Hydroxypimeloyl-[acp] methyl ester <=> Enoylpimeloyl-[acp] methyl ester + H2O (R10121, EC 4.2.1.59). Catalysed by 3-hydroxyacyl-[acyl-carrier-protein] dehydratase: fabZ.
Step 9: Enoylpimeloyl-[acp] methyl ester => Pimeloyl-[acyl-carrier protein] methyl ester. Enoylpimeloyl-[acp] methyl ester + NADPH + H+ <=> Pimeloyl-[acyl-carrier protein] methyl ester + NADP+ (R10122, EC 1.3.1.10). Catalysed by enoyl-[acyl-carrier protein] reductase I: DK49_1857, DK49_219.
Step 10: Pimeloyl-[acyl-carrier protein] methyl ester => Pimeloyl-[acyl-carrier protein]. Reaction R09725. No gene is listed for this step.

## Further reactions
  8-Amino-7-(carboxyamino)nonanoate => Dethiobiotin. 8-Amino-7-(carboxyamino)nonanoate + ATP <=> Dethiobiotin + ADP + Orthophosphate (R12934, EC 6.3.3.3). Catalysed by dethiobiotin synthetase: bioD.
  Biotin => Biotinyl-5'-AMP. ATP + Biotin <=> Diphosphate + Biotinyl-5'-AMP (R01074, EC 6.3.4.15). Catalysed by BirA family transcriptional regulator, biotin operon repressor / biotin---[acetyl-CoA-carboxylase] ligase: DK49_591.
  Biotinyl-5'-AMP => Holo-[carboxylase]. Biotinyl-5'-AMP + Apo-[carboxylase] <=> AMP + Holo-[carboxylase] (R05145, EC 6.3.4.15). Catalysed by BirA family transcriptional regulator, biotin operon repressor / biotin---[acetyl-CoA-carboxylase] ligase: DK49_591.

Name of this pathway: Biotin metabolism - Brucella abortus 63 75
KEGG pathway babt00780
Class: Metabolism > Metabolism of cofactors and vitamins

Biotin (vitamin H or vitamin B7) is the essential cofactor of biotin-dependent carboxylases, such as pyruvate carboxylase and acetyl-CoA carboxylase. Mammals cannot synthesize biotin, while in bacteria, fungi, and plants it is synthesized from pimelate thioester through different pathways. In E. coli and many organisms, pimelate thioester is derived from malonyl-ACP. The pathway starts with the methylation to malonyl-ACP methyl ester, followed by the fatty acid chain elongation cycle to form pimeloyl-ACP methyl ester, which is then demethylated to form pimeloyl-ACP. Pimeloyl-ACP is converted to biotin through the final four steps in the biotin bicyclic ring assembly, which are conserved among biotin-producing organisms. In B. subtilis, biotin is derived from pimeloyl-ACP formed by oxidative cleavage of long-chain acyl-ACPs. Some bacteria synthesize biotin from pimeloyl-CoA derived from pimelate. Biotin is covalently attached to biotin-dependent carboxylase by biotin protein ligase, also known as holocarboxylase synthase in mammals, to form an active holocarboxylase. After degradation of the biotinylated carboxylase into biocytin, it is further degraded by biotinidase to release free biotin, which is recycled in holocarboxylase synthesis. Biotin is catabolized by beta-oxidation of the valeric acid side chain or oxidation of sulfur in the heterocyclic ring.

## Modules complete in this genome
  Biotin biosynthesis, pimeloyl-ACP/CoA => biotin (M00123)
